output_orthofinder_from_HS (PaulineGHG/aucomana): L-lysine biosynthesis II
Organism: an organism or community that the file does not name
6 reactions and 8 genes.

1. aspartate-semialdehyde dehydrogenase
   NADP+ + L-aspartate 4-semialdehyde + phosphate <-> L-aspartyl-4-phosphate + NADPH + H+  (cytosol)
   Genes: c4220

2. aspartokinase/homoserine dehydrogenase I
   L-aspartate + ATP -> L-aspartyl-4-phosphate + ADP  (cytosol)
   Genes: (c4893) or (c4990) or (c0003)

3. diaminopimelate epimerase
   L,L-diaminopimelate <-> meso-diaminopimelate  (cytosol)
   Genes: c4730

4. diaminopimelate decarboxylase
   meso-diaminopimelate + H+ -> L-lysine + CO2  (cytosol)
   Genes: c3435

5. dihydrodipicolinate synthase
   pyruvate + L-aspartate 4-semialdehyde -> (2S,4S)-4-hydroxy-2,3,4,5-tetrahydrodipicolinate + H2O + H+  (cytosol)
   Genes: c3006

6. dihydrodipicolinate reductase
   (2S,4S)-4-hydroxy-2,3,4,5-tetrahydrodipicolinate + NAD(P)H + H+ -> (S)-2,3,4,5-tetrahydrodipicolinate + NAD(P)+ + H2O  (cytosol)
   Genes: c0037

Genes: c4220, c4893, c4990, c0003, c3435, c4730, c3006, c0037